SRR9206035.asm1 (Gibbons-Lab/2021_microbiome_course_data): genome-scale metabolic model of an organism or community that the file does not name
File SRR9206035.asm1.xml.gz in the GitHub repository Gibbons-Lab/2021_microbiome_course_data.
Description: This model was built with CarveMe version 1.5.1

The model has 2009 reactions, 1245 metabolites and 520 genes. Metabolites by compartment: cytosol 823, periplasm 218, extracellular space 204.
The model file names no subsystems; reactions are grouped by the subsystem or pathway that their identifiers have in BiGG, VMH, KEGG or MetaCyc, so a group may be only a fragment of its pathway.

Subsystems (reactions, genes):
- Exchange and demand reactions: 197, 0
- Transport, Inner Membrane: 159, 48
- Transport: 107, 55
- Nucleotide Salvage Pathway: 103, 45
- Glycerophospholipid metabolism: 94, 12
- Alternate Carbon Metabolism: 92, 75
- Cofactor and Prosthetic Group Biosynthesis: 91, 77
- PHAs Metabolism: 72, 3
- Transport, Outer Membrane Porin: 69, 2
- Inorganic Ion Transport and Metabolism: 50, 35
- Nucleotide Metabolism: 46, 18
- Cell Envelope Biosynthesis: 45, 28
- Transport, extracellular: 34, 20
- Amino Acid Metabolism: 30, 20
- Glycolysis / Gluconeogenesis: 29, 36
- Purine and Pyrimidine Biosynthesis: 28, 28
- Reactions with no subsystem: 27, 21
- Arginine and proline metabolism: 26, 21
- Transport, Outer Membrane: 23, 7
- Methionine Metabolism: 23, 12
- Oxidative Phosphorylation: 23, 26
- Histidine metabolism: 21, 15
- Pyruvate metabolism: 20, 24
- Valine, leucine, and isoleucine metabolism: 20, 15
- Tyrosine, Tryptophan, and Phenylalanine Metabolism: 18, 16
- Butanoate metabolism: 17, 12
- Murein Recycling: 17, 9
- Pyrimidine metabolism: 17, 5
- Folate Metabolism: 16, 15
- Transport, solvent extrusion: 16, 7
- Threonine and Lysine Metabolism: 16, 21
- Fatty Acid Metabolism: 16, 6
- Cofactor and Prosthetic Group Metabolism: 16, 19
- Cysteine Metabolism: 15, 15
- Glycine and Serine Metabolism: 14, 15
- Membrane Lipid Metabolism: 13, 9
- Amino acids and related molecules: 13, 12
- Citric Acid Cycle: 12, 12
- Pentose phosphate pathway: 12, 10
- Xenobiotic tolerance: 11, 3
- Nucleotides and nucleic acids: 10, 6
- ATP-driven transport: 10, 4
- Starch and sucrose metabolism: 10, 11
- Alanine and Aspartate Metabolism: 9, 10
- Murein Biosynthesis: 9, 5
- Central Metabolism: 8, 12
- Purine metabolism: 8, 5
- Polyprenyl Metabolism: 8, 4
- Glutamate metabolism: 8, 10
- Metabolite Repair: 8, 1
- Lysine biosynthesis: 7, 6
- Glycine, serine and threonine metabolism: 7, 9
- Fructose and mannose metabolism: 6, 4
- Folate biosynthesis: 6, 3
- NAD Metabolism: 6, 6
- Valine, leucine and isoleucine degradation: 6, 3
- Iron uptake and metabolism: 6, 4
- Lipid Metabolism: 6, 4
- Lipids: 5, 6
- Fatty Acid Degradation: 5, 6
- Nucleotides: 5, 2
- Nitrogen metabolism: 5, 4
- Methylglyoxal Metabolism: 5, 7
- Pyrimidine catabolism: 5, 2
- Fatty acid activation: 5, 5
- Carbohydrates and related molecules: 5, 4
- Anaplerotic Reactions: 5, 5
- Pentose and glucuronate interconversions: 4, 2
- Propanoate metabolism: 4, 2
- Selenoamino acid metabolism: 4, 3
- Transport, ABC system: 4, 5
- Alginate biosynthesis: 4, 2
- Aromatic Compound degradation: 4, 2
- Heavy Metal Tolerance: 4, 2
- Redox Metabolism: 4, 4
- Galactose metabolism: 4, 3
- Fatty acid synthesis: 4, 6
- Terpenoid backbone biosynthesis: 4, 3
- Xylan Metabolism: 4, 2
- Carbohydrate Metabolism: 3, 2
- Amino acid metabolism: Valine, Leucine and Isoleucine biosynthesis: 3, 2
- Riboflavin metabolism: 3, 4
- Energy Production and Conversion: 3, 3
- Purine metabolism (De novo): 3, 4
- Phenylalanine, tyrosine and tryptophan biosynthesis: 3, 2
- Secondary transporters: 3, 3
- Alternate Carbon and Nitrogen source, D Amino acids Metabolism: 3, 1
- Glyoxylate and dicarboxylate metabolism: 3, 4
- One carbon pool by folate: 3, 5
- Stickland Reaction: 3, 2
- Channel-type facilitator: 3, 6
- Cell Wall/Membrane/Envelope Metabolism: 3, 3
- TCA cycle: 3, 5
- Alternate Carbon: 2, 1
- Pantothenate and CoA biosynthesis: 2, 2
- Transport of unknown mechanism: 2, 0
- beta-Alanine metabolism: 2, 3
- Sulfur metabolism: 2, 1
- Nicotinate and nicotinamide metabolism: 2, 1
- ROS Detoxification: 2, 3
- Energy Metabolism: 2, 3
- Glucan Metabolism: 2, 2
- Mannan Metabolism: 2, 1
- Biomass and maintenance functions: 2, 2
- Gluconeogenesis: 2, 1
- Aminosugar metabolism: 2, 3
- Urea cycle and metabolism of amino groups: 1, 0
- PHB byosynthesis: 1, 1
- Aminosugars metabolism: 1, 0
- Alternate Carbon, Butanediol Metabolism: 1, 1
- Amino acid metabolism: Cysteine and Methionine metabolism: 1, 1
- IMP Biosynthesis: 1, 2
- Glycerolipid metabolism: 1, 3
- Ubiquinone Biosynthesis: 1, 1
- Cofactor and Prosthetic Group Biosynthesis, Pantothenate and CoA Biosynthesis: 1, 1
- Urea cycle/amino group metabolism: 1, 1
- Cell Envelope Biosynthesis, Cellulose Metabolism: 1, 1
- Other Amino Acid Metabolism: 1, 2
- Other function: 1, 1
- Membrane bioenergetics: 1, 2
- Cholesterol metabolism: 1, 3
- Putative Transporters: 1, 1
- Glyoxylate Metabolism: 1, 1
- Photorespiration/Glyoxylate Degredation: 1, 1
- Glutathione metabolism: 1, 2
- Teichoic acid biosynthesis: 1, 1
- Sulfite metabolism: 1, 0
- Citrate cycle (TCA cycle): 1, 1
- Fatty acid elongation: 1, 5
- Laminarine Metabolism: 1, 2
- Lysine metabolism: 1, 1
- Cofactor and Prosthetic Group Biosynthesis, Terpenoid backbone biosynthesis: 1, 1
- Inositol phosphate metabolism: 1, 0
- Cofactor biosynthesis: Folate biosynthesis: 1, 2
- Other: 1, 0
- NO3 transport: 1, 0
- Nitrite metabolism: 1, 1
- Ubiquinone and other terpenoid-quinone biosynthesis: 1, 0
- Vitamin B6 metabolism: 1, 0
- Aromatic Compounds Degradation, Phenylacetyl CoA Catabolom: 1, 0
- Vitamins and Cofactor Biosynthesis: 1, 1
- CoA Biosynthesis: 1, 1
- Translation: 1, 1
- PEP-dependent transporter: 1, 1
- Glycogen and sucrose metabolism: 1, 1
- Thiamine metabolism: 1, 0
- Tryptophan metabolism: 1, 2
- Peptidoglycan Metabolism: 1, 1

Biomass reaction Biomass reaction: 0.000223 10-Formyltetrahydrofolate + 0.513689 L-Alanine + 0.000223 S-Adenosyl-L-methionine + 0.295792 L-Arginine + 0.241055 L-Asparagine + 0.241055 L-Aspartate + 54.1248 ATP + 0.005205 Calcium + 0.005205 Chloride + 0.000576 Coenzyme A + 0.0001 Co2+ + 0.133508 CTP + 0.000709 Copper + 0.09158 L-Cysteine + 0.026166 DATP + 0.027017 DCTP + 0.027017 DGTP + 0.026166 DTTP + 0.000223 Flavin adenine dinucleotide oxidized + 0.006715 Fe2+ + 0.007808 Iron (Fe3+) + 0.26316 L-Glutamine + 0.26316 L-Glutamate + 0.612638 Glycine + 0.215096 GTP + 48.6015 H2O + 0.094738 L-Histidine + 0.290529 L-Isoleucine + 0.195193 Potassium + 0.450531 L-Leucine + 0.343161 L-Lysine + 0.153686 L-Methionine + 0.008675 Magnesium + 0.000223 5,10-Methylenetetrahydrofolate + 0.000691 Manganese + 0.0001 Menaquinol 8 + 0.001831 Nicotinamide adenine dinucleotide + 0.000447 Nicotinamide adenine dinucleotide phosphate + 0.185265 L-Phenylalanine + 0.221055 L-Proline + 0.000223 Pyridoxal 5'-phosphate + 0.000223 Riboflavin C17H20N4O6 + 0.215792 L-Serine + 0.004338 Sulfate + 0.000223 5,6,7,8-Tetrahydrofolate + 0.000223 Thiamine diphosphate + 0.253687 L-Threonine + 0.056843 L-Tryptophan + 0.137896 L-Tyrosine + 0.1 Undecaprenyl-diphospho-N-acetylmuramoyl-(N-acetylglucosamine)-L-ala-D-glu-meso-2,6-diaminopimeloyl-D-ala-D-ala + 0.144104 UTP + 0.423162 L-Valine + 0.000341 Zinc => 53.95 ADP + 53.95 H+ + 53.9457 Phosphate + 0.773903 Diphosphate